Organism: Rattus norvegicus
Category: Metabolic

Summary
A triglyceride (TG, triacylglycerol, TAG, or triacylglyceride) is an ester derived from glycerol and three fatty acids. Triglycerides are the main constituents of body fat in humans and other animals, as well as vegetable fat. They are also present in the blood to enable the bidirectional transference of adipose fat and blood glucose from the liver, and are a major component of human skin oils (Wikipedia). De novo biosynthesis of triglycerides is also known as the phosphatidic acid pathway, and it is mainly associated with the liver and adipose tissue. All membrane-localized enzymes are coloured dark green in the image. First, dihydroxyacetone phosphate (or glycerone phosphate) from glycolysis is used by the cytosolic enzyme glycerol-3-phosphate dehydrogenase [NAD(+)] to synthesize sn-glycerol 3-phosphate. Second, the mitochondrial outer membrane enzyme glycerol-3-phosphate acyltransferase esterifies an acyl-group to the sn-1 position of sn-glycerol 3-phosphate to form 1-acyl-sn-glycerol 3-phosphate (lysophosphatidic acid or LPA). The next three steps are localized to the endoplasmic reticulum membrane. The enzyme 1-acyl-sn-glycerol-3-phosphate acyltransferase converts LPA into phosphatidic acid (1,2-diacyl-sn-glycerol 3-phosphate) by esterifying an acyl-group to the sn-2 position of the glycerol backbone. Next, magnesium-dependent phosphatidate phosphatase catalyzes the conversion of phosphatidic acid into diacylglycerol. Last, the enzyme diacylglycerol O-acyltransferase synthesizes triacylglycerol from diacylglycerol and a fatty acyl-CoA.

Steps
1. NADH + Dihydroxyacetone phosphate + Hydrogen Ion => NAD + Glycerol 3-phosphate; catalysed by Glycerol-3-phosphate dehydrogenase [NAD(+)], cytoplasmic (Gpd1l)
2. Palmitoleyl-CoA + Glycerol 3-phosphate => Coenzyme A + LPA(16:1(9Z)/0:0); catalysed by Glycerol-3-phosphate acyltransferase 2, mitochondrial (Gpat2)
3. Transport: LPA(16:1(9Z)/0:0) [Mitochondrial Outer Membrane] => LPA(16:1(9Z)/0:0) [Endoplasmic Reticulum Membrane]
4. Linoleoyl-CoA + LPA(16:1(9Z)/0:0) => Coenzyme A + PA(16:1(9Z)/18:2(9Z,12Z)); catalysed by 1-acylglycerol-3-phosphate O-acyltransferase 1
5. PA(16:1(9Z)/18:2(9Z,12Z)) + Water => DG(16:1(9Z)/18:2(9Z,12Z)/0:0) + Phosphate; catalysed by Lipin 2
6. Tetracosanoyl-CoA + DG(16:1(9Z)/18:2(9Z,12Z)/0:0) => TG(16:1(9Z)/18:2(9Z,12Z)/24:0) + Coenzyme A; catalysed by Diacylglycerol O-acyltransferase (Dgat1)

Linked pathways
Glycolysis via Dihydroxyacetone phosphate

Proteins
Glycerol-3-phosphate dehydrogenase [NAD(+)] (Gpd1l, D3ZAP9); Glycerol-3-phosphate acyltransferase 2, mitochondrial (Gpat2, D3ZI76); 1-acylglycerol-3-phosphate O-acyltransferase 1; Lipin 2; Diacylglycerol O-acyltransferase 1 (Dgat1, Q9ERM3)

Metabolites
Coenzyme A; DG(16:1(9Z)/18:2(9Z,12Z)/0:0); Dihydroxyacetone phosphate; Glycerol 3-phosphate; Hydrogen Ion; LPA(16:1(9Z)/0:0); Linoleoyl-CoA; NAD; NADH; PA(16:1(9Z)/18:2(9Z,12Z)); Palmitoleyl-CoA; Phosphate; TG(16:1(9Z)/18:2(9Z,12Z)/24:0); Tetracosanoyl-CoA; Water

Pathway: De Novo Triacylglycerol Biosynthesis TG(16:1(9Z)/18:2(9Z,12Z)/24:0) (SMP0089598, PW090618)